A KEGG organism pathway
Organism: Rhizobium sp. 11515TR (Prokaryotes > Bacteria > Alphaproteobacteria > Rhizobium)
Derived from the reference map by orthology, which does not show that the pathway is active here.

Reactions
1-Hydroxymethylnaphthalene => 1-Naphthaldehyde. 1-Hydroxymethylnaphthalene + NAD+ <=> 1-Naphthaldehyde + NADH + H+ (R06917, EC 1.1.1.1). Catalysed by alcohol dehydrogenase: CKA34_08280; S-(hydroxymethyl)glutathione dehydrogenase / alcohol dehydrogenase: CKA34_12945, CKA34_20105; alcohol dehydrogenase, propanol-preferring: CKA34_21375, CKA34_27475.
(2-Naphthyl)methanol => 2-Naphthaldehyde. (2-Naphthyl)methanol + NAD+ <=> 2-Naphthaldehyde + NADH + H+ (R06927, EC 1.1.1.1). Catalysed by alcohol dehydrogenase: CKA34_08280; S-(hydroxymethyl)glutathione dehydrogenase / alcohol dehydrogenase: CKA34_12945, CKA34_20105; alcohol dehydrogenase, propanol-preferring: CKA34_21375, CKA34_27475.

Name of this pathway: Naphthalene degradation - Rhizobium sp. 11515TR
KEGG pathway rhr00626
Class: Metabolism > Xenobiotics biodegradation and metabolism
